AGORA2 Mycobacterium abscessus subsp bolletii 50594: Methionine and cysteine metabolism
Organism: Mycobacterium abscessus subsp bolletii 50594
17 reactions and 20 genes.
Reactions are grouped by the subsystem they have in other AGORA2 strains.

reaction | equation | compartment | EC | gene rule | PMID
5MTHCYST: Methyltransferase | 5 Methyltetrahydropteroyltri L glutamate + S-Adenosyl-L-homocysteine + proton <=> S-Adenosyl-L-methionine + Tetrahydropteroyltri L glutamate | cytoplasm | 2.1.1.- | MASS_RS23575 | -
AHC: Adenosylhomocysteinase | S-Adenosyl-L-homocysteine + Water <=> Adenosine + L-homocysteine | cytoplasm | 3.3.1.1 | MASS_RS18330 | -
AHSERL3: O-Acetyl-L-homoserine acetate-lyase | O-Acetyl-L-homoserine + Reduced thioredoxin + thiosulfate(2-) <=> Acetate + proton + L-homocysteine + Sulfite + Oxidized thioredoxin | cytoplasm | 2.5.1.49 | MASS_RS21700 or MASS_RS18810 | -
CYSS3r: cysteine synthase (Thiosulfate) | O-Acetyl-L-serine + Reduced thioredoxin + thiosulfate(2-) <=> Acetate + L-cysteine + proton + Sulfite + Oxidized thioredoxin | cytoplasm | 2.5.1.47 | MASS_RS06675 | -
CYSDS: Cysteine Desulfhydrase | L-cysteine + Water => Hydrogen sulfide + Ammonium + Pyruvate | cytoplasm | 4.4.1.1 | MASS_RS06315 or MASS_RS16470 | -
AHSERL2: O-acetylhomoserine (thiol)-lyase | O-Acetyl-L-homoserine + Hydrogen sulfide => Acetate + proton + L-homocysteine | cytoplasm | 2.5.1.49 | 1303024.3.3788.peg or 1303024.3.4373.peg | -
CYSTS: Cystathionine Beta-Synthase | L-homocysteine + L-serine => L-cystathionine + Water | cytoplasm | 4.2.1.22 | 1303024.3.1263_8.peg or 1303024.3.1339_5.peg or 1303024.3.1540_7.peg or 1303024.3.459_7.peg | -
CYSTGL: Cystathionine G-Lyase | L-cystathionine + Water => 2-Oxobutanoate + L-cysteine + Ammonium | cytoplasm | 4.4.1.1 | MASS_RS06315 or MASS_RS16470 | -
METS: Methionine Synthase | 5-Methyltetrahydrofolate + L-homocysteine => proton + L-methionine + 5,6,7,8-Tetrahydrofolate | cytoplasm | 2.1.1.13 | 1303024.3.2124.peg | -
METAT: Methionine Adenosyltransferase | ATP + Water + L-methionine => S-Adenosyl-L-methionine + hydrogenphosphate + Diphosphate | cytoplasm | 2.5.1.6 | MASS_RS14135 | -
METSOXR1r: L-methionine-S-oxide reductase, reversible | L-Methionine Sulfoxide + Reduced thioredoxin <=> Water + L-methionine + Oxidized thioredoxin | cytoplasm | 1.8.4.13, 1.8.4.14 | MASS_RS00625 | -
MTHPTGHM: 5 methyltetrahydropteroyltriglutamate homocysteine S methyltransferase | 5 Methyltetrahydropteroyltri L glutamate + L-homocysteine => L-methionine + Tetrahydropteroyltri L glutamate | cytoplasm | 2.1.1.14 | 1303024.3.4754_18.peg | -
CYSS: cysteine synthase | O-Acetyl-L-serine + Hydrogen sulfide => Acetate + L-cysteine + proton | cytoplasm | 2.5.1.47 | 1303024.3.1263_8.peg or 1303024.3.1339_5.peg or 1303024.3.1540_7.peg or 1303024.3.459_7.peg | -
SHSL2: O-succinylhomoserine lyase (H2S), irreversible | Hydrogen sulfide + O-Succinyl-L-homoserine => proton + L-homocysteine + Succinate | cytoplasm | 4.2.99.9 | MASS_RS21700 or MASS_RS18810 | -
HSERTA: homoserine O-trans-acetylase | Acetyl-CoA + L-homoserine <=> O-Acetyl-L-homoserine + Coenzyme A | cytoplasm | 2.3.1.31 | 1303024.3.3789.peg | -
RE3009C | Phosphoadenosine phosphosulfate + Reduced thioredoxin => 2 proton + adenosine 3,5-bismonophosphate(4-) + Sulfite + Oxidized thioredoxin | cytoplasm | - | MASS_RS09130 and MASS_RS09130 | -
SERATi: Serine acetyltransferase (EC 2.3.1.30) | Acetyl-CoA + L-serine => O-Acetyl-L-serine + Coenzyme A | cytoplasm | 2.3.1.30 | 1303024.3.3396_4.peg | -